Cardiolipin Biosynthesis CL(18:1(9Z)/20:5(5Z,8Z,11Z,14Z,17Z)/16:0/14:0) (SMP0215729, PW217422)

Organism: Homo sapiens
Category: Metabolic

Description
Cardiolipin (CL) is an important component of the inner mitochondrial membrane where it constitutes about 20% of the total lipid composition. It is essential for the optimal function of numerous enzymes that are involved in mitochondrial energy metabolism (Wikipedia). Cardiolipin biosynthesis occurs mainly in the mitochondria, but there also exists an alternative synthesis route for CDP-diacylglycerol that takes place in the endoplasmic reticulum. This second route may supplement this pathway. All membrane-localized enzymes are coloured dark green in the image. First, dihydroxyacetone phosphate (or glycerone phosphate) from glycolysis is used by the cytosolic enzyme glycerol-3-phosphate dehydrogenase [NAD(+)] to synthesize sn-glycerol 3-phosphate. Second, the mitochondrial outer membrane enzyme glycerol-3-phosphate acyltransferase esterifies an acyl-group to the sn-1 position of sn-glycerol 3-phosphate to form 1-acyl-sn-glycerol 3-phosphate (lysophosphatidic acid or LPA). Third, the enzyme 1-acyl-sn-glycerol-3-phosphate acyltransferase converts LPA into phosphatidic acid (PA or 1,2-diacyl-sn-glycerol 3-phosphate) by esterifying an acyl-group to the sn-2 position of the glycerol backbone. PA is then transferred to the inner mitochondrial membrane to continue cardiolipin synthesis. Fourth, magnesium-dependent phosphatidate cytidylyltransferase catalyzes the conversion of PA into CDP-diacylglycerol. Fifth, CDP-diacylglycerol--glycerol-3-phosphate 3-phosphatidyltransferase synthesizes phosphatidylglycerophosphate (PGP). Sixth, phosphatidylglycerophosphatase and protein-tyrosine phosphatase dephosphorylates PGP to form phosphatidylglycerol (PG). Last, cardiolipin synthase catalyzes the synthesis of cardiolipin by transferring a phosphatidyl group from a second CDP-diacylglycerol to PG. It requires a divalent metal cation cofactor.

Proteins
Glycerol-3-phosphate dehydrogenase [NAD(+)], cytoplasmic (GPD1, P21695); 1-Acyl-sn-glycerol-3-phosphate acyltransferase epsilon (AGPAT5, Q9NUQ2); Phosphatidate cytidylyltransferase 2 (CDS2, O95674); CDP-diacylglycerol--glycerol-3-phosphate 3-phosphatidyltransferase, mitochondrial (PGS1, Q32NB8); Phosphatidylglycerophosphatase and protein-tyrosine phosphatase 1 (PTPMT1, Q8WUK0); Cardiolipin synthase (CRLS1, Q9UJA2); Glycerol-3-phosphate acyltransferase

Genes in the diagram
GPAM

Metabolites
CDP-DG(16:0/14:0); CDP-DG(18:1(9Z)/20:5(5Z,8Z,11Z,14Z,17Z)); Coenzyme A; Cytidine monophosphate; Cytidine triphosphate; Dihydroxyacetone phosphate; Eicosapentaenoyl-CoA; Glycerol 3-phosphate; Hydrogen Ion; LysoPA(18:1(9Z)/0:0); NAD; NADH; Oleoyl-CoA; PA(18:1(9Z)/20:5(5Z,8Z,11Z,14Z,17Z)); PG(16:0/16:0); PGP(18:1(9Z)/20:5(5Z,8Z,11Z,14Z,17Z)); Phosphate; Pyrophosphate; Water

Reactions among these elements
1. Dihydroxyacetone phosphate + NADH => Glycerol 3-phosphate + NAD; catalysed by Glycerol-3-phosphate dehydrogenase [NAD(+)], cytoplasmic (GPD1)
2. CDP-DG(18:1(9Z)/20:5(5Z,8Z,11Z,14Z,17Z)) + Glycerol 3-phosphate => PGP(18:1(9Z)/20:5(5Z,8Z,11Z,14Z,17Z)) + Cytidine monophosphate; catalysed by CDP-diacylglycerol--glycerol-3-phosphate 3-phosphatidyltransferase, mitochondrial
3. Oleoyl-CoA + Glycerol 3-phosphate => Coenzyme A + LysoPA(18:1(9Z)/0:0); catalysed by Glycerol-3-phosphate acyltransferase (GPAM), glycerol-3-phosphate acyltransferase
4. LysoPA(18:1(9Z)/0:0) + Eicosapentaenoyl-CoA => Coenzyme A + PA(18:1(9Z)/20:5(5Z,8Z,11Z,14Z,17Z)); catalysed by 1-Acyl-sn-glycerol-3-phosphate acyltransferase epsilon

References
PMID 16678169, PMID 21173190, PMID 22409430, PMID 18238778, PMID 24549054, PMID 7772607, PMID 14702039, PMID 17974005